# Cardiolipin Biosynthesis CL(i-12:0/i-12:0/16:0/i-22:0) (SMP0375907)

Organism: Homo sapiens
Category: Metabolite Pathway / Metabolic

## Summary
Cardiolipin (CL) is an important component of the inner mitochondrial membrane where it constitutes about 20% of the total lipid composition. It is essential for the optimal function of numerous enzymes that are involved in mitochondrial energy metabolism (Wikipedia). Cardiolipin biosynthesis occurs mainly in the mitochondria, but there also exists an alternative synthesis route for CDP-diacylglycerol that takes place in the endoplasmic reticulum. This second route may supplement this pathway. All membrane-localized enzymes are coloured dark green in the image. First, dihydroxyacetone phosphate (or glycerone phosphate) from glycolysis is used by the cytosolic enzyme glycerol-3-phosphate dehydrogenase [NAD(+)] to synthesize sn-glycerol 3-phosphate. Second, the mitochondrial outer membrane enzyme glycerol-3-phosphate acyltransferase esterifies an acyl-group to the sn-1 position of sn-glycerol 3-phosphate to form 1-acyl-sn-glycerol 3-phosphate (lysophosphatidic acid or LPA). Third, the enzyme 1-acyl-sn-glycerol-3-phosphate acyltransferase converts LPA into phosphatidic acid (PA or 1,2-diacyl-sn-glycerol 3-phosphate) by esterifying an acyl-group to the sn-2 position of the glycerol backbone. PA is then transferred to the inner mitochondrial membrane to continue cardiolipin synthesis. Fourth, magnesium-dependent phosphatidate cytidylyltransferase catalyzes the conversion of PA into CDP-diacylglycerol. Fifth, CDP-diacylglycerol--glycerol-3-phosphate 3-phosphatidyltransferase synthesizes phosphatidylglycerophosphate (PGP). Sixth, phosphatidylglycerophosphatase and protein-tyrosine phosphatase dephosphorylates PGP to form phosphatidylglycerol (PG). Last, cardiolipin synthase catalyzes the synthesis of cardiolipin by transferring a phosphatidyl group from a second CDP-diacylglycerol to PG. It requires a divalent metal cation cofactor.

## Reactions among these elements
1. Dihydroxyacetone phosphate + NADH => Glycerol 3-phosphate + NAD; catalyst: Glycerol-3-phosphate dehydrogenase [NAD(+)], cytoplasmic (GPD1)
2. Isododecanoyl-CoA + Glycerol 3-phosphate => Coenzyme A + LysoPA(i-12:0/0:0); catalyst: Glycerol-3-phosphate acyltransferase (GPAM)
3. LysoPA(i-12:0/0:0) + Isododecanoyl-CoA => PA(i-12:0/i-12:0) + Coenzyme A; catalyst: 1-Acyl-sn-glycerol-3-phosphate acyltransferase epsilon (AGPAT5)
4. Cytidine triphosphate + PA(i-12:0/i-12:0) => Pyrophosphate + CDP-DG(i-12:0/i-12:0); catalyst: Phosphatidate cytidylyltransferase 2 (CDS2)
5. CDP-DG(i-12:0/i-12:0) + Glycerol 3-phosphate => PGP(i-12:0/i-12:0) + Cytidine monophosphate; catalyst: CDP-diacylglycerol--glycerol-3-phosphate 3-phosphatidyltransferase, mitochondrial (PGS1)

## Proteins
Glycerol-3-phosphate dehydrogenase [NAD(+)], cytoplasmic (GPD1, P21695); 1-Acyl-sn-glycerol-3-phosphate acyltransferase epsilon (AGPAT5, Q9NUQ2); Phosphatidate cytidylyltransferase 2 (CDS2, O95674); CDP-diacylglycerol--glycerol-3-phosphate 3-phosphatidyltransferase, mitochondrial (PGS1, Q32NB8); Phosphatidylglycerophosphatase and protein-tyrosine phosphatase 1 (PTPMT1, Q8WUK0); Cardiolipin synthase (CRLS1, Q9UJA2); Glycerol-3-phosphate acyltransferase

## Genes in the diagram
GPAM

## Metabolites
CDP-DG(i-12:0/i-12:0); Coenzyme A; Cytidine monophosphate; Cytidine triphosphate; Dihydroxyacetone phosphate; Glycerol 3-phosphate; Hydrogen Ion; Isododecanoyl-CoA; LysoPA(i-12:0/0:0); NAD; NADH; PA(i-12:0/i-12:0); PG(16:0/16:0); PGP(i-12:0/i-12:0); Phosphate; Pyrophosphate; Water

## References
PMID 16678169, PMID 21173190, PMID 22409430, PMID 18238778, PMID 16460752, PMID 24549054, PMID 7772607, PMID 14702039, PMID 17974005